Pyrimidine metabolism in Centipeda flueggei ATCC 43531
Subsystem of 638302.3 (emmamglass/ProbioticsAndWomensHealth), a genome-scale metabolic model of Centipeda flueggei ATCC 43531. It holds 59 reactions and 46 genes.
The model file names no subsystems; reactions are grouped by the subsystem or pathway that their identifiers have in BiGG, VMH, KEGG or MetaCyc, so a group may be only a fragment of its pathway.
Identifiers like loki:Lokiarch_40350 are KEGG genes, often of other species, which seem to stand in for this genome's matching genes.

- 5-Methylcytosine + H2O + H+ ⇌ Thymine + NH3 in the cytosol. 5-Methylcytosine aminohydrolase (EC 3.5.4.1), encoded by loki:Lokiarch_40350.
- Phosphate + Thymidine ⇌ deoxyribose-1-phosphate + Thymine in the cytosol. Thymidine:Phosphate Deoxy-Alpha-D-Ribosyltransferase (EC 2.4.2.2, 2.4.2.4), encoded by sele:ADJ74_01205.
- Phosphate + Deoxyuridine ⇌ Uracil + deoxyribose-1-phosphate in the cytosol. deoxyuridine:orthophosphate 2-deoxy-D-ribosyltransferase (EC 2.4.2.1, 2.4.2.23, 2.4.2.3), encoded by sele:ADJ74_01205 or sele:ADJ74_06715.
- Phosphate + Uridine ⇌ Ribose 1-phosphate + Uracil in the cytosol. Uridine:Phosphate Alpha-D-Ribosyltransferase (EC 2.4.2.2, 2.4.2.3), encoded by sele:ADJ74_01205.
- Uracil + PRPP → PPi + H+ + UMP in the cytosol. UMP diphosphorylase (EC 2.4.2.9), encoded by sele:ADJ74_07275 or sele:ADJ74_07420.
- UMP + H2O → Phosphate + Uridine in the cytosol. Rxnqt-4150 (EC 3.1.3.5), encoded by bih:BIP78_1623 or paeh:H70357_07035 or sele:ADJ74_09205 or lys:LBYS11_07040.
- Cytidine + H2O + H+ ⇌ Uridine + NH3 in the cytosol. Cytidine Deaminase (EC 3.5.4.5), encoded by sele:ADJ74_02655 or dau:Daud_2046.
- ITP + Uridine ⇌ H+ + IDP + UMP in the cytosol. ITP:uridine 5'-phosphotransferase (EC 2.7.1.48), encoded by selo:AXE86_11205.
- ITP + Cytidine ⇌ CMP + H+ + IDP in the cytosol. ITP:cytidine 5'-phosphotransferase (EC 2.7.1.48), encoded by selo:AXE86_11205.
- ATP + H+ + UMP ⇌ ADP + UDP in the cytosol. Ump Kinase (EC 2.7.4.14, 2.7.4.22, 2.7.4.4), encoded by selo:AXE86_11560 or anr:Ana3638_08375 or lua:D4A81_05400 or sele:ADJ74_09580.
- Uridine + dUTP ⇌ H+ + UMP + dUDP in the cytosol. dUTP:uridine 5'-phosphotransferase (EC 2.7.1.48), encoded by selo:AXE86_11205.
- dGTP + Uridine ⇌ H+ + UMP + dGDP in the cytosol. dGTP:uridine 5'-phosphotransferase (EC 2.7.1.48), encoded by selo:AXE86_11205.
- GTP + Uridine ⇌ GDP + H+ + UMP in the cytosol. GTP:uridine 5'-phosphotransferase (EC 2.7.1.48), encoded by selo:AXE86_11205.
- UTP + Uridine ⇌ UDP + H+ + UMP in the cytosol. UTP:uridine 5'-phosphotransferase (EC 2.7.1.48), encoded by selo:AXE86_11205.
- Uridine + dCTP ⇌ H+ + UMP + dCDP in the cytosol. dCTP:uridine 5'-phosphotransferase (EC 2.7.1.48), encoded by selo:AXE86_11205.
- Uridine + TTP ⇌ H+ + UMP + dTDP in the cytosol. dTTP:uridine 5'-phosphotransferase (EC 2.7.1.48), encoded by selo:AXE86_11205.
- ATP + Uridine ⇌ ADP + H+ + UMP in the cytosol. ATP:uridine 5'-phosphotransferase (EC 2.7.1.48), encoded by selo:AXE86_11205.
- dATP + Uridine ⇌ H+ + UMP + dADP in the cytosol. dATP:uridine 5'-phosphotransferase (EC 2.7.1.48), encoded by selo:AXE86_11205.
- dATP + Cytidine ⇌ CMP + H+ + dADP in the cytosol. dATP:cytidine 5'-phosphotransferase (EC 2.7.1.48), encoded by selo:AXE86_11205.
- dTDP + ATP ⇌ TTP + ADP in the cytosol. Dtdp Phosphotransferase (EC 2.7.4.6), encoded by sele:ADJ74_06360.
- TTP + Cytidine ⇌ CMP + H+ + dTDP in the cytosol. dTTP:cytidine 5'-phosphotransferase (EC 2.7.1.48), encoded by selo:AXE86_11205.
- ATP + H+ + dTMP ⇌ ADP + dTDP in the cytosol. Thymidylate Kinase (EC 2.7.4.12, 2.7.4.13, 2.7.4.9), encoded by selo:AXE86_08810.
- CDP + trdrd ⇌ dCDP + H2O + trdox in the cytosol. 2'-Deoxycytidine diphosphate:oxidized-thioredoxin 2'-oxidoreductase (EC 1.17.4.1), encoded by mthn:4412656_03530 or mkr:MKOR_38700.
- ATP + H+ + dCMP ⇌ ADP + dCDP in the cytosol. Cytidylate Kinase (EC 2.7.4.14, 2.7.4.25), encoded by anr:Ana3638_08375 or lua:D4A81_05400 or sele:ADJ74_09580.
- ATP + dCDP ⇌ dCTP + ADP in the cytosol. Dcdp Phosphotransferase (EC 2.7.4.6), encoded by sele:ADJ74_06360.
- dCTP + Cytidine ⇌ CMP + H+ + dCDP in the cytosol. dCTP:cytidine 5'-phosphotransferase (EC 2.7.1.48), encoded by selo:AXE86_11205.
- trdrd + UDP ⇌ dUDP + trdox + H2O in the cytosol. 2'-Deoxyuridine 5'-diphosphate:oxidized-thioredoxin (EC 1.17.4.1), encoded by mthn:4412656_03530 or mkr:MKOR_38700.
- ATP + dUDP ⇌ ADP + dUTP in the cytosol. Dudp Phosphotransferase (EC 2.7.4.6), encoded by sele:ADJ74_06360.
- dUTP + H2O → PPi + 2 H+ + dUMP in the cytosol. Dutp Pyrophosphatase (EC 3.6.1.19, 3.6.1.23), encoded by cst:CLOST_0588 or sele:ADJ74_07205 or selo:AXE86_09465.
- dUMP + H2O → Phosphate + Deoxyuridine in the cytosol. 5'-Nucleotidase (Dump) (EC 3.1.3.5), encoded by bih:BIP78_1623 or paeh:H70357_07035 or dda:Dd703_2554 or sele:ADJ74_09205 or lys:LBYS11_07040.
- Deoxycytidine + H2O + H+ ⇌ Deoxyuridine + NH3 in the cytosol. Deoxycytidine aminohydrolase (EC 3.5.4.14, 3.5.4.5), encoded by sele:ADJ74_02655 or dau:Daud_2046.
- H2O + H+ + dCMP ⇌ NH3 + dUMP in the cytosol. Dcmp Aminohydrolase (EC 3.5.4.12), encoded by sele:ADJ74_04390.
- ATP + H+ + dUMP ⇌ ADP + dUDP in the cytosol. ATP:dUMP phosphotransferase (EC 2.7.4.4, 2.7.4.9), encoded by selo:AXE86_08810.
- dUTP + Cytidine ⇌ CMP + H+ + dUDP in the cytosol. dUTP:cytidine 5'-phosphotransferase (EC 2.7.1.48), encoded by selo:AXE86_11205.
- FADH2 + 5-10-Methylenetetrahydrofolate + dUMP ⇌ FAD + Tetrahydrofolate + dTMP in the cytosol. 5,10-Methylenetetrahydrofolate,Nadph:Dump C-Methyltransferase (EC 2.1.1.148), encoded by sele:ADJ74_10300.
- dTMP + H2O → Thymidine + Phosphate in the cytosol. 5'-nucleotidase (dTMP) (EC 3.1.3.35, 3.1.3.5), encoded by bih:BIP78_1623 or paeh:H70357_07035 or dda:Dd703_2554 or sele:ADJ74_09205 or lys:LBYS11_07040.
- NADPH + H+ + trdox ⇌ NADP + trdrd in the cytosol. Thioredoxin Reductase (Nadph) (EC 1.6.4.5, 1.8.1.9), encoded by sele:ADJ74_08615 or sele:ADJ74_02860 or nmk:CHR53_22180 or selo:AXE86_10495 or nou:Natoc_1353 or git:C6V83_10585 or emt:CPZ25_015905 or mgi:Mflv_0987.
- dGTP + Cytidine ⇌ CMP + H+ + dGDP in the cytosol. dGTP:cytidine 5'-phosphotransferase (EC 2.7.1.48), encoded by selo:AXE86_11205.
- Cytosine + Ribose 1-phosphate → Phosphate + Cytidine in the cytosol. Cytidine:orthophosphate alpha-D-ribosyltransferase (EC 2.4.2.2), encoded by sele:ADJ74_01205.
- UTP + Cytidine ⇌ UDP + CMP + H+ in the cytosol. UTP:cytidine 5'-phosphotransferase (EC 2.7.1.48), encoded by selo:AXE86_11205.
- ATP + Cytidine ⇌ ADP + CMP + H+ in the cytosol. ATP:cytidine 5'-phosphotransferase (EC 2.7.1.-, 2.7.1.213, 2.7.1.48), encoded by selo:AXE86_11205.
- GTP + Cytidine ⇌ GDP + CMP + H+ in the cytosol. GTP:cytidine 5'-phosphotransferase (EC 2.7.1.-, 2.7.1.48), encoded by selo:AXE86_11205.
- Cytosine + H2O + H+ → Uracil + NH3 in the cytosol. Cytosine aminohydrolase (EC 3.5.4.1), encoded by loki:Lokiarch_40350.
- H2O + 2 ATP + L-Glutamine + H2CO3 → Carbamoylphosphate + 2 ADP + Phosphate + L-Glutamate + 2 H+ in the cytosol. CARBPSYN-RXN (EC 6.3.5.5), encoded by haxi:HAALTHF_04080n or sele:ADJ74_08890 or selo:AXE86_00640.
- L-Aspartate + Carbamoylphosphate → N-Carbamoyl-L-aspartate + Phosphate + H+ in the cytosol. ASPCARBTRANS-RXN (EC 2.1.3.2), encoded by selo:AXE86_00650.
- H+ + N-Carbamoyl-L-aspartate ⇌ H2O + S-Dihydroorotate in the cytosol. Dihydroorotase (EC 3.5.2.3), encoded by sele:ADJ74_08880.
- S-Dihydroorotate + NAD ⇌ Orotate + NADH + H+ in the cytosol. (S)-Dihydroorotate:Nad+ Oxidoreductase (EC 1.3.1.14, 1.3.3.2), encoded by sele:ADJ74_08900 or mdv:C5Q96_03800.
- PPi + H+ + Orotidylic acid ⇌ PRPP + Orotate in the cytosol. OPRT (EC 2.4.2.10), encoded by sele:ADJ74_10420.
- dCMP + H2O → Phosphate + Deoxycytidine in the cytosol. 5'-Nucleotidase (Dcmp) (EC 3.1.3.-, 3.1.3.5), encoded by bih:BIP78_1623 or paeh:H70357_07035 or dda:Dd703_2554 or sele:ADJ74_09205 or lys:LBYS11_07040.
- H2O + CMP → Phosphate + Cytidine in the cytosol. Cytidine-5'-Monophosphate Phosphohydrolase (EC 3.1.3.5, 3.1.3.91), encoded by bih:BIP78_1623 or paeh:H70357_07035 or sele:ADJ74_09205 or lys:LBYS11_07040.
- ATP + CMP + H+ ⇌ ADP + CDP in the cytosol. Cytidylate Kinase (EC 2.7.4.14, 2.7.4.25), encoded by anr:Ana3638_08375 or lua:D4A81_05400 or sele:ADJ74_09580.
- ATP + CDP ⇌ ADP + CTP in the cytosol. ATP:CDP phosphotransferase (EC 2.7.4.6), encoded by sele:ADJ74_06360.
- Orotidylic acid + H+ → CO2 + UMP in the cytosol. ODCase (EC 4.1.1.23), encoded by sele:ADJ74_10425.
- ATP + UDP ⇌ ADP + UTP in the cytosol. ATP:UDP phosphotransferase (EC 2.7.4.6), encoded by sele:ADJ74_06360.
- H2O + ATP + L-Glutamine + UTP → ADP + Phosphate + L-Glutamate + CTP + 2 H+ in the cytosol. CTP synthase (EC 6.3.4.2), encoded by selo:AXE86_01720.
- ATP + NH3 + UTP → ADP + Phosphate + CTP + 2 H+ in the cytosol. Utp:Ammonia Ligase (Adp-Forming) (EC 6.3.4.2), encoded by selo:AXE86_01720.
- 2'-Deoxy-5-hydroxymethylcytidine-5'-diphosphate + ATP ⇌ 2'-Deoxy-5-hydroxymethylcytidine-5'-triphosphate + ADP in the cytosol. Atp:2'-Deoxy-5-Hydroxymethylcytidine-5'-Diphosphate Phosphotransferase (EC 2.7.4.6), encoded by sele:ADJ74_06360.
- 3-Ureidopropanoate + H2O + 2 H+ → beta-Alanine + CO2 + NH3 in the cytosol. Beta-ureidopropionase (EC 3.5.1.6), encoded by selt:BCS37_10875 or rbn:RBXJA2T_00395.
- 3-Ureidoisobutyrate + H2O + 2 H+ → L-3-Amino-isobutyrate + CO2 + NH3 in the cytosol. 3-Ureidoisobutyrate amidohydrolase (EC 3.5.1.6), encoded by selt:BCS37_10875 or rbn:RBXJA2T_00395.

Genes: loki:Lokiarch_40350, mthn:4412656_03530, mkr:MKOR_38700, haxi:HAALTHF_04080n, sele:ADJ74_08890, selo:AXE86_00640, sele:ADJ74_08615, sele:ADJ74_02860, nmk:CHR53_22180, selo:AXE86_10495, nou:Natoc_1353, git:C6V83_10585, emt:CPZ25_015905, mgi:Mflv_0987, sele:ADJ74_02655, dau:Daud_2046, bih:BIP78_1623, paeh:H70357_07035, dda:Dd703_2554, sele:ADJ74_09205, lys:LBYS11_07040, cst:CLOST_0588, sele:ADJ74_07205, selo:AXE86_09465, selo:AXE86_11560, anr:Ana3638_08375, lua:D4A81_05400, sele:ADJ74_09580, sele:ADJ74_10425, sele:ADJ74_01205, sele:ADJ74_06715, sele:ADJ74_06360, selo:AXE86_11205, selo:AXE86_00650, sele:ADJ74_04390, selo:AXE86_01720, sele:ADJ74_08900, mdv:C5Q96_03800, selo:AXE86_08810, selt:BCS37_10875, rbn:RBXJA2T_00395, sele:ADJ74_10300, sele:ADJ74_08880, sele:ADJ74_10420, sele:ADJ74_07275, sele:ADJ74_07420